Path2Models BMID000000140842: Pyruvate metabolism
Organism: Haemophilus influenzae (strain ATCC 51907 / DSM 11121 / KW20 / Rd)
31 reactions and 33 genes.
The model assigns no subsystems; reactions are grouped by the KEGG pathway of their KEGG reaction, so a group may be only a fragment of its pathway. Arrows are two-way because the pipeline did not curate directions.

reaction | equation | compartment | EC | gene rule | PMID
Acetyl-CoA:acetyl-CoA C-acetyltransferase | CoA + acetoacetyl-CoA(4-) <=> 2 acetyl-CoA(4-) | intracellular | 2.3.1.16, 2.3.1.9 | HI0771 | -
acetyl-CoA:enzyme N6-(dihydrolipoyl)lysine S-acetyltransferase | dihydrolipoylprotein + acetyl-CoA(4-) <=> CoA + [Dihydrolipoyllysine-residue acetyltransferase] S-acetyldihydrolipoyllysine | intracellular | 2.3.1.12 | HI1232 or HI1231 or HI1233 | -
R03270 | H(+) + [Dihydrolipoyllysine-residue acetyltransferase] S-acetyldihydrolipoyllysine + Thiamine diphosphate <=> 2-Hydroxyethyl-ThPP + Enzyme N6-(lipoyl)lysine | intracellular | 1.2.4.1 | HI1233 or HI1231 or HI1232 | -
pyruvate:thiamin diphosphate acetaldehydetransferase (decarboxylating) | H(+) + H(+) + pyruvate + Thiamine diphosphate <=> CO(2) + 2-Hydroxyethyl-ThPP | intracellular | 1.2.4.1, 2.2.1.6, 4.1.1.1 | HI1233 or HI0737 or HI1584 or HI1585 or HI1231 or HI1232 | -
ATP:oxaloacetate carboxy-lyase (transphosphorylating;phosphoenolpyruvate-forming) | CO(2) + ADP + phosphoenolpyruvate <=> ATP + oxaloacetate | intracellular | 4.1.1.49 | HI0809 or HI1636 | -
(S)-malate:NAD+ oxidoreductase | H(+) + NADH(2-) + oxaloacetate <=> NAD(+) + (S)-malate | intracellular | 1.1.1.299, 1.1.1.37, 1.1.1.38 | HI1210 | -
(S)-malate hydro-lyase (fumarate-forming) | H2O + fumarate(2-) <=> (S)-malate | intracellular | 4.2.1.2 | HI1398 | -
(S)-Malate:NADP+ oxidoreductase(oxaloacetate-decarboxylating) | CO(2) + pyruvate + NADPH <=> NADP(+) + (S)-malate | intracellular | 1.1.1.38, 1.1.1.39, 1.1.1.40, 4.1.1.3 | HI1245 | -
(S)-malate:NAD+ oxidoreductase (decarboxylating) | NAD(+) + (S)-malate <=> NADH(2-) + CO(2) + pyruvate | intracellular | 1.1.1.38, 1.1.1.39, 1.1.1.40, 4.1.1.3 | HI1245 | -
phosphate:oxaloacetate carboxy-lyase (adding phosphate;phosphoenolpyruvate-forming) | H(+) + oxaloacetate + phosphate <=> CO(2) + H2O + phosphoenolpyruvate | intracellular | 4.1.1.31 | HI1636 or HI0809 | -
pyruvate:ferredoxin 2-oxidoreductase (CoA-acetylating) | H(+) + CO(2) + reduced ferredoxin + acetyl-CoA(4-) <=> CoA + oxidized ferredoxin + pyruvate | intracellular | 1.2.7.-, 1.2.7.1 | HI0180 or HI1231 or HI1232 or HI1233 | -
ATP:pyruvate 2-O-phosphotransferase | pyruvate + ATP <=> H(+) + ADP + phosphoenolpyruvate | intracellular | 2.7.1.40 | HI1573 or HI0876 | -
NTP:pyruvate O2-phosphotransferase | pyruvate + ribonucleoside triphosphate <=> ribonucleoside diphosphate + phosphoenolpyruvate | intracellular | 2.7.1.40 | HI1573 | -
GTP:oxaloacetate carboxy-lyase (adding GTP;phosphoenolpyruvate-forming) | H(+) + oxaloacetate + GTP <=> CO(2) + GDP(2-) + phosphoenolpyruvate | intracellular | 4.1.1.32 | HI0809 or HI1636 | -
ITP:oxaloacetate carboxy-lyase (adding ITP; phosphoenolpyruvate-forming) | H(+) + CO(2) + phosphoenolpyruvate + IDP <=> ITP(3-) + oxaloacetate | intracellular | 4.1.1.32, 4.1.1.49 | HI0809 or HI1636 | -
(S)-Lactate:oxaloacetate oxidoreductase | pyruvate + (S)-malate <=> (S)-lactate + oxaloacetate | intracellular | 1.1.99.7 | HI1739_1 | -
(S)-Lactate:ferricytochrome-c 2-oxidoreductase | 2 H(+) + pyruvate + 2 ferrocytochrome c <=> (S)-lactate + 2 ferricytochrome c | intracellular | 1.1.2.3 | HI1739_1 | -
(S)-Lactate:NAD+ oxidoreductase | H(+) + NADH(2-) + pyruvate <=> (S)-lactate + NAD(+) | intracellular | 1.1.1.27 | HI1739_1 | -
enzyme N6-(dihydrolipoyl)lysine:NAD+ oxidoreductase | H(+) + NADH(2-) + Enzyme N6-(lipoyl)lysine <=> dihydrolipoylprotein + NAD(+) | intracellular | 1.8.1.4 | HI1231 or HI1661 or HI1662 or HI1232 or HI1233 | -
(R)-Lactate:NAD+ oxidoreductase | H(+) + NADH(2-) + pyruvate <=> (R)-lactate + NAD(+) | intracellular | 1.1.1.28 | HI0085 or HI1649 | -
(R)-S-Lactoylglutathione hydrolase | H(+) + (R)-lactate + glutathione <=> (R)-S-lactoylglutathionate(1-) + H2O | intracellular | 3.1.2.6 | HI1274 | -
(R)-S-Lactoylglutathione methylglyoxal-lyase (isomerizing) | methylglyoxal + glutathione <=> (R)-S-lactoylglutathionate(1-) | intracellular | 4.4.1.5 | HI0323 | -
(S)-malate:NADP+ oxidoreductase | H(+) + oxaloacetate + NADPH <=> NADP(+) + (S)-malate | intracellular | 1.1.1.299, 1.1.1.82 | HI1210 | -
ATP:pyruvate,water phosphotransferase | H2O + pyruvate + ATP <=> 2 H(+) + AMP + phosphoenolpyruvate + phosphate | intracellular | 2.7.9.2 | HI1573 | -
Acetyl-CoA:formate C-acetyltransferase | CoA + pyruvate <=> acetyl-CoA(4-) + formate | intracellular | 1.97.1.4, 2.3.1.54 | HI0180 or HI1231 or HI1232 or HI1233 | -
acetyl-CoA:3-methyl-2-oxobutanoate C-acetyltransferase (thioester-hydrolysing, carboxymethyl-forming) | H2O + acetyl-CoA(4-) + 3-methyl-2-oxobutanoate <=> H(+) + CoA + (2S)-2-isopropylmalate(2-) | intracellular | 2.3.3.13, 4.1.3.12 | HI0986 | -
acetyl-CoA:phosphate acetyltransferase | CoA + acetyl phosphate(2-) <=> acetyl-CoA(4-) + phosphate | intracellular | 2.3.1.8 | HI1203 | -
Acetyl-CoA:carbon-dioxide ligase (ADP-forming) | H(+) + malonyl-CoA(5-) + ADP + phosphate <=> acetyl-CoA(4-) + ATP + bicarbonate | intracellular | 6.4.1.2 | HI0406 or HI0971 or HI0972 or HI1260 | -
ATP:acetate phosphotransferase | acetyl phosphate(2-) + ADP <=> acetate + ATP | intracellular | 2.7.2.1, 2.7.2.15 | HI1204 | -
diphosphate:acetate phosphotransferase | acetyl phosphate(2-) + phosphate <=> diphosphate(3-) + acetate | intracellular | 2.7.2.12 | HI1204 | -
Succinate:ubiquinone oxidoreductase | succinate(2-) + Ubiquinone <=> Ubiquinol + fumarate(2-) | intracellular | 1.3.5.1 | HI0832 or HI0833 or HI0834 or HI0835 | -

Genes: HI1233, HI0737, HI1584, HI1585, HI1231, HI1232, HI1573, HI0876, HI1661, HI1662, HI0809, HI1636, HI1398, HI1210, HI0771, HI0986, HI1203, HI1204, HI0323, HI0085, HI1649, HI1274, HI0180, HI1245, HI1739_1, HI0406, HI0971, HI0972, HI1260, HI0832, HI0833, HI0834, HI0835